Exchange/demand reaction in Propionibacterium propionicum F0230a
Subsystem of AGORA 1.03 Propionibacterium propionicum F0230a, a genome-scale metabolic model of Propionibacterium propionicum F0230a. It holds 144 reactions and 107 genes.

reaction | equation | compartment | EC | gene rule | PMID
Demand for ATP, Cytosolic | ATP + H2O => ADP + H+ + phosphate | cytosol | - | - | -
DNA replication | => DNA replication | cytosol | - | g.27741.CDS.2186 and g.27741.CDS.1116 and g.27741.CDS.2493 and g.27741.CDS.1494 and g.27741.CDS.2327 and g.27741.CDS.58 and g.27741.CDS.1653 and unknown gene and g.27741.CDS.1851 and g.27741.CDS.702 and g.27741.CDS.2466 and unknown gene and g.27741.CDS.2553 and g.27741.CDS.1817 and g.27741.CDS.1798 and unknown genes and g.27741.CDS.327 and g.27741.CDS.931 and (g.27741.CDS.2937 or g.27741.CDS.995) and g.27741.CDS.2873 and g.27741.CDS.1305 and g.27741.CDS.1923 | -
Protein biosynthesis | => Protein biosynthesis | cytosol | - | g.27741.CDS.2604 and g.27741.CDS.1027 and g.27741.CDS.2014 and g.27741.CDS.2180 and unknown gene and g.27741.CDS.2354 and g.27741.CDS.2323 and g.27741.CDS.1058 and g.27741.CDS.2488 and unknown gene and g.27741.CDS.2366 and g.27741.CDS.2825 and g.27741.CDS.2897 and g.27741.CDS.2062 and g.27741.CDS.2268 and g.27741.CDS.2335 and g.27741.CDS.2907 and g.27741.CDS.2647 and g.27741.CDS.2775 and g.27741.CDS.2830 and g.27741.CDS.2241 and g.27741.CDS.2447 and g.27741.CDS.2397 and g.27741.CDS.2505 and g.27741.CDS.2116 and g.27741.CDS.1064 and g.27741.CDS.2190 and g.27741.CDS.1060 and g.27741.CDS.3024 and g.27741.CDS.2801 and (g.27741.CDS.2752 or g.27741.CDS.1673) and g.27741.CDS.2910 and unknown gene and g.27741.CDS.2012 and g.27741.CDS.2548 and g.27741.CDS.2277 and g.27741.CDS.2766 and (g.27741.CDS.1330 or g.27741.CDS.1355) and g.27741.CDS.2216 and g.27741.CDS.1949 and g.27741.CDS.1454 and g.27741.CDS.1327 and g.27741.CDS.1131 and g.27741.CDS.2172 and g.27741.CDS.2875 and g.27741.CDS.1561 and g.27741.CDS.1324 and g.27741.CDS.2182 and g.27741.CDS.1563 and g.27741.CDS.2835 and g.27741.CDS.2163 and g.27741.CDS.2816 and g.27741.CDS.1496 and g.27741.CDS.1093 and (g.27741.CDS.2202 or g.27741.CDS.2934) and g.27741.CDS.2271 and g.27741.CDS.212 and g.27741.CDS.1045 and g.27741.CDS.2049 and g.27741.CDS.1327 and g.27741.CDS.1402 and g.27741.CDS.1977 and g.27741.CDS.1861 and g.27741.CDS.1590 and g.27741.CDS.1985 and g.27741.CDS.2054 and g.27741.CDS.1789 and g.27741.CDS.1444 and g.27741.CDS.2444 and g.27741.CDS.283 and g.27741.CDS.2231 and g.27741.CDS.1436 and g.27741.CDS.2643 and g.27741.CDS.2847 and (g.27741.CDS.2620 or g.27741.CDS.1059) and g.27741.CDS.2055 and g.27741.CDS.1981 | -
RNA transcription | => RNA transcription | cytosol | - | g.27741.CDS.1885 and unknown gene and g.27741.CDS.1358 and g.27741.CDS.2990 and unknown genes and g.27741.CDS.2279 and g.27741.CDS.272 and g.27741.CDS.1427 and g.27741.CDS.1446 and g.27741.CDS.2795 and g.27741.CDS.2178 and g.27741.CDS.1473 | -
Boundary reactions, cytosol, both ways: 4,5-dihydroxy-2,3-pentanedione; Produced biomass.
Boundary reactions, cytosol, leaves the system: L-homocysteine.
Boundary reactions, extracellular space, both ways: 1,2-Diacyl-sn-glycerol (dioctadecanoyl, n-C18:0); meso-2,6-Diaminoheptanedioate; 2-Demethylmenaquinone 8; 2-Oxobutanoate; 4-Aminobenzoate; acetate; acetaldehyde; N-acetyl-D-glucosamine; Adenine; Adenosylcobalamin; D-alanine; L-alanine; L-alanyl-L-aspartate; L-alanyl-L-glutamine; L-alanyl-L-glutamate; L-alanylglycine; L-alanyl-L-histidine; L-alanyl-L-leucine; L-alanyl-L-threonine; L-arabinose; Arbutin; L-argininium(1+); L-asparagine; L-aspartate(1-); Biotin; calcium(2+); Cob(I)alamin; Cob(II)alamin; Cadmium; L-cysteinylglycine; Choline; Citrate; Chloride; carbon dioxide; Co2+; Cu2+; L-cysteine; Cytidine; 2-deoxyadenosine; Deoxycytidine; 2-deoxy-D-ribose; ethanol; Fe2+; Fe3+; Folate; Formate; D-Fructose; galactitol; D-Glucosamine; glycolaldehyde; D-glucose; L-glutamine; L-glutamate(1-); Glycine; Glycyl-L-asparagine; Glycyl-L-aspartate; glycine betaine; Glycerol; Glycerol 3-phosphate; Gly-Cys; Glycyl-L-glutamine; Glycyl-L-glutamate; Glycylleucine; Glycyl-L-methionine; Glycylphenylalanine; Glycylproline; Glycyl-L-tyrosine; Guanine; proton; Water; Hg2+; L-histidine; Hypoxanthine; L-isoleucine; Inosine; Isocaproate; Isovalerate, 3-Methylbutanoate; potassium; (R)-lactate; (S)-lactate; L-leucine; L-lysinium(1+); Maltose; Maltohexaose; maltotriose; D-Mannose; D-Methionine; L-methionine; L-methionyl-L-alanine; L-methionine-R-sulfoxide; L-Methionine Sulfoxide; magnesium; Mn2+; D-Mannitol; Menaquinone 8; Sodium; Nicotinate; Ammonium; Nitrite; Nitrate; O2; octadecenoate (n-C18:1); Ornithine; Lead; L-phenylalanine; Protoheme; hydrogenphosphate; propionate; Diphosphate; L-proline; Pyridoxamine; Pyridoxal; Pyridoxine; Ubiquinone-8; Raffinose; D-ribose; Riboflavin; Salicin; D-glucitol; D-serine; L-serine; Siroheme; sulfate; Spermidine; Succinate; Sucrose; Thiamin; L-threonine; Thymidine; Trehalose; L-tryptophan; L-tyrosine; uracil; Uridine; L-valine; aldehydo-D-xylose; Zinc.